A KEGG organism pathway
Organism: Pseudomonas taiwanensis (Prokaryotes > Bacteria > other Gammaproteobacteria > Pseudomonas)
Derived from the reference map by orthology, which does not show that the pathway is active here.

[Reaction sequence 1]
1. Pyruvate => (S)-2-Acetolactate. (S)-2-Acetolactate + CO2 <=> 2 Pyruvate (R00226, EC 2.2.1.6). Catalysed by acetolactate synthase I/II/III large subunit: ICN73_00610, ICN73_10390, ICN73_11475, ICN73_16660, ICN73_19085, ICN73_25315; acetolactate synthase I/III small subunit: ilvN (ICN73_10395).
2. (S)-2-Acetolactate <=> 3-Hydroxy-3-methyl-2-oxobutanoic acid (R05071, EC 1.1.1.86). Catalysed by ketol-acid reductoisomerase: ilvC (ICN73_10400).
3. 3-Hydroxy-3-methyl-2-oxobutanoic acid => (R)-2,3-Dihydroxy-3-methylbutanoate. (R)-2,3-Dihydroxy-3-methylbutanoate + NADP+ <=> 3-Hydroxy-3-methyl-2-oxobutanoic acid + NADPH + H+ (R04440, EC 1.1.1.86). Catalysed by ketol-acid reductoisomerase: ilvC.
Alternative to steps 2-3: (S)-2-Acetolactate => (R)-2,3-Dihydroxy-3-methylbutanoate. (R)-2,3-Dihydroxy-3-methylbutanoate + NADP+ <=> (S)-2-Acetolactate + NADPH + H+ (R04439, EC 1.1.1.86). Catalysed by ketol-acid reductoisomerase: ilvC.
4. (R)-2,3-Dihydroxy-3-methylbutanoate => 3-Methyl-2-oxobutanoic acid. (R)-2,3-Dihydroxy-3-methylbutanoate <=> 3-Methyl-2-oxobutanoic acid + H2O (R04441, EC 4.2.1.9). Catalysed by dihydroxy-acid dehydratase: ilvD (ICN73_08020), ilvD (ICN73_17045).
5. 3-Methyl-2-oxobutanoic acid <=> L-Valine. L-Valine + 2-Oxoglutarate <=> 3-Methyl-2-oxobutanoic acid + L-Glutamate (R01214, EC 2.6.1.42). Catalysed by branched-chain amino acid aminotransferase: ICN73_18410.
6. New starting compound: 2-Oxobutanoate => (S)-2-Aceto-2-hydroxybutanoate. Pyruvate + 2-Oxobutanoate <=> (S)-2-Aceto-2-hydroxybutanoate + CO2 (R08648, EC 2.2.1.6). Catalysed by acetolactate synthase I/II/III large subunit: ICN73_00610, ICN73_10390, ICN73_11475, ICN73_16660, ICN73_19085, ICN73_25315; acetolactate synthase I/III small subunit: ilvN.
7. (S)-2-Aceto-2-hydroxybutanoate <=> (R)-3-Hydroxy-3-methyl-2-oxopentanoate (R05069, EC 1.1.1.86). Catalysed by ketol-acid reductoisomerase: ilvC.
8. (R)-3-Hydroxy-3-methyl-2-oxopentanoate => (R)-2,3-Dihydroxy-3-methylpentanoate. (R)-2,3-Dihydroxy-3-methylpentanoate + NADP+ <=> (R)-3-Hydroxy-3-methyl-2-oxopentanoate + NADPH + H+ (R05068, EC 1.1.1.86). Catalysed by ketol-acid reductoisomerase: ilvC.
9. (R)-2,3-Dihydroxy-3-methylpentanoate => (S)-3-Methyl-2-oxopentanoic acid. (R)-2,3-Dihydroxy-3-methylpentanoate <=> (S)-3-Methyl-2-oxopentanoic acid + H2O (R05070, EC 4.2.1.9). Catalysed by dihydroxy-acid dehydratase: ilvD.
10. (S)-3-Methyl-2-oxopentanoic acid <=> L-Isoleucine. L-Isoleucine + 2-Oxoglutarate <=> (S)-3-Methyl-2-oxopentanoic acid + L-Glutamate (R02199, EC 2.6.1.42). Catalysed by branched-chain amino acid aminotransferase: ICN73_18410.

[Reaction sequence 2]
1. L-Aspartate => 4-Phospho-L-aspartate. ATP + L-Aspartate <=> ADP + 4-Phospho-L-aspartate (R00480, EC 2.7.2.4). Catalysed by aspartate kinase: ICN73_25550.
2. 4-Phospho-L-aspartate => L-Aspartate 4-semialdehyde. L-Aspartate 4-semialdehyde + Orthophosphate + NADP+ <=> 4-Phospho-L-aspartate + NADPH + H+ (R02291, EC 1.2.1.11). Catalysed by aspartate-semialdehyde dehydrogenase: asd (ICN73_14025).
3. L-Aspartate 4-semialdehyde => (2S,4S)-4-Hydroxy-2,3,4,5-tetrahydrodipicolinate. L-Aspartate 4-semialdehyde + Pyruvate <=> (2S,4S)-4-Hydroxy-2,3,4,5-tetrahydrodipicolinate + H2O (R10147, EC 4.3.3.7). Catalysed by 4-hydroxy-tetrahydrodipicolinate synthase: ICN73_00210, ICN73_14360, dapA (ICN73_17780).
4. (2S,4S)-4-Hydroxy-2,3,4,5-tetrahydrodipicolinate => 2,3,4,5-Tetrahydrodipicolinate. 2,3,4,5-Tetrahydrodipicolinate + NAD+ + H2O <=> (2S,4S)-4-Hydroxy-2,3,4,5-tetrahydrodipicolinate + NADH + H+ (R04198, EC 1.17.1.8). Catalysed by 4-hydroxy-tetrahydrodipicolinate reductase: dapB (ICN73_10145). Alternatively: 2,3,4,5-Tetrahydrodipicolinate + NADP+ + H2O <=> (2S,4S)-4-Hydroxy-2,3,4,5-tetrahydrodipicolinate + NADPH + H+ (R04199, EC 1.17.1.8). Catalysed by 4-hydroxy-tetrahydrodipicolinate reductase: dapB.
5. 2,3,4,5-Tetrahydrodipicolinate => N-Succinyl-2-L-amino-6-oxoheptanedioate. Succinyl-CoA + 2,3,4,5-Tetrahydrodipicolinate + H2O <=> CoA + N-Succinyl-2-L-amino-6-oxoheptanedioate (R04365, EC 2.3.1.117). Catalysed by 2,3,4,5-tetrahydropyridine-2,6-dicarboxylate N-succinyltransferase: dapD (ICN73_12155).
6. N-Succinyl-2-L-amino-6-oxoheptanedioate => N-Succinyl-LL-2,6-diaminoheptanedioate. N-Succinyl-LL-2,6-diaminoheptanedioate + 2-Oxoglutarate <=> N-Succinyl-2-L-amino-6-oxoheptanedioate + L-Glutamate (R04475, EC 2.6.1.17). Catalysed by acetylornithine/N-succinyldiaminopimelate aminotransferase: ICN73_04650; N-succinyldiaminopimelate aminotransferase: ICN73_12170.
7. N-Succinyl-LL-2,6-diaminoheptanedioate => LL-2,6-Diaminoheptanedioate. N-Succinyl-LL-2,6-diaminoheptanedioate + H2O <=> Succinate + LL-2,6-Diaminoheptanedioate (R02734, EC 3.5.1.18). Catalysed by succinyl-diaminopimelate desuccinylase: dapE (ICN73_12130).
8. LL-2,6-Diaminoheptanedioate <=> meso-2,6-Diaminoheptanedioate (R02735, EC 5.1.1.7). Catalysed by diaminopimelate epimerase: dapF (ICN73_07265).
9. meso-2,6-Diaminoheptanedioate => L-Lysine. meso-2,6-Diaminoheptanedioate <=> L-Lysine + CO2 (R00451, EC 4.1.1.20). Catalysed by diaminopimelate decarboxylase: lysA (ICN73_07270), lysA (ICN73_14575).

[Reaction sequence 3 (genes listed for only part of it)]
1. L-Aspartate => 4-Phospho-L-aspartate. Reaction R00480 (ICN73_25550), as in step 1 of reaction sequence 2.
2. 4-Phospho-L-aspartate => L-Aspartate 4-semialdehyde. Reaction R02291 (asd), as in step 2 of reaction sequence 2.
3. L-Aspartate 4-semialdehyde => L-Homoserine. L-Homoserine + NAD+ <=> L-Aspartate 4-semialdehyde + NADH + H+ (R01773, EC 1.1.1.3). Catalysed by homoserine dehydrogenase: ICN73_03105, ICN73_11870. Alternatively: L-Homoserine + NADP+ <=> L-Aspartate 4-semialdehyde + NADPH + H+ (R01775, EC 1.1.1.3). Catalysed by homoserine dehydrogenase: ICN73_03105, ICN73_11870.
4. L-Homoserine => O-Succinyl-L-homoserine. Succinyl-CoA + L-Homoserine <=> CoA + O-Succinyl-L-homoserine (R01777, EC 2.3.1.46). Catalysed by homoserine O-acetyltransferase/O-succinyltransferase: ICN73_08175.
5. O-Succinyl-L-homoserine => L-Cystathionine. O-Succinyl-L-homoserine + L-Cysteine <=> L-Cystathionine + Succinate (R03260, EC 2.5.1.48). Catalysed by cystathionine gamma-synthase: ICN73_03130.
6. From the product of step 3: L-Homoserine => O-Phospho-L-homoserine. ATP + L-Homoserine <=> ADP + O-Phospho-L-homoserine (R01771, EC 2.7.1.39). Catalysed by homoserine kinase type II: ICN73_06030.
7. O-Phospho-L-homoserine => L-Cystathionine. Reaction R13363. No gene is listed for this step.
8. L-Cystathionine => L-Homocysteine. L-Cystathionine + H2O <=> L-Homocysteine + Ammonia + Pyruvate (R01286, EC 4.4.1.13). Catalysed by cysteine-S-conjugate beta-lyase: ICN73_25140.
9. L-Homocysteine => L-Methionine. 5-Methyltetrahydrofolate + L-Homocysteine <=> Tetrahydrofolate + L-Methionine (R00946, EC 2.1.1.13). Catalysed by 5-methyltetrahydrofolate--homocysteine methyltransferase: metH (ICN73_15955). Alternatively: 5-Methyltetrahydropteroyltri-L-glutamate + L-Homocysteine <=> Tetrahydropteroyltri-L-glutamate + L-Methionine (R04405, EC 2.1.1.14). Catalysed by 5-methyltetrahydropteroyltriglutamate--homocysteine methyltransferase: ICN73_10640, ICN73_21800.

[Reaction sequence 4]
1. 5-Phospho-alpha-D-ribose 1-diphosphate => 1-(5-Phospho-D-ribosyl)-ATP. 1-(5-Phospho-D-ribosyl)-ATP + Diphosphate <=> ATP + 5-Phospho-alpha-D-ribose 1-diphosphate (R01071, EC 2.4.2.17). Catalysed by ATP phosphoribosyltransferase: ICN73_01565; ATP phosphoribosyltransferase regulatory subunit: ICN73_09260.
2. 1-(5-Phospho-D-ribosyl)-ATP => Phosphoribosyl-AMP. 1-(5-Phospho-D-ribosyl)-ATP + H2O <=> Phosphoribosyl-AMP + Diphosphate (R04035, EC 3.6.1.31). Catalysed by phosphoribosyl-ATP pyrophosphohydrolase: ICN73_08650.
3. Phosphoribosyl-AMP => 5-(5-Phospho-D-ribosylaminoformimino)-1-(5-phosphoribosyl)-imidazole-4-carboxamide. Phosphoribosyl-AMP + H2O <=> 5-(5-Phospho-D-ribosylaminoformimino)-1-(5-phosphoribosyl)-imidazole-4-carboxamide (R04037, EC 3.5.4.19). Catalysed by phosphoribosyl-AMP cyclohydrolase: hisI (ICN73_08655).
4. 5-(5-Phospho-D-ribosylaminoformimino)-1-(5-phosphoribosyl)-imidazole-4-carboxamide <=> N-(5'-Phospho-D-1'-ribulosylformimino)-5-amino-1-(5''-phospho-D-ribosyl)-4-imidazolecarboxamide (R04640, EC 5.3.1.16). Catalysed by phosphoribosylformimino-5-aminoimidazole carboxamide ribotide isomerase: hisA (ICN73_05070).
5. N-(5'-Phospho-D-1'-ribulosylformimino)-5-amino-1-(5''-phospho-D-ribosyl)-4-imidazolecarboxamide => D-erythro-1-(Imidazol-4-yl)glycerol 3-phosphate. N-(5'-Phospho-D-1'-ribulosylformimino)-5-amino-1-(5''-phospho-D-ribosyl)-4-imidazolecarboxamide + L-Glutamine <=> D-erythro-1-(Imidazol-4-yl)glycerol 3-phosphate + 1-(5'-Phosphoribosyl)-5-amino-4-imidazolecarboxamide + L-Glutamate (R04558, EC 4.3.2.10). Catalysed by imidazole glycerol-phosphate synthase subunit HisF: hisF (ICN73_05065); imidazole glycerol-phosphate synthase subunit HisH: hisH (ICN73_05080).
6. D-erythro-1-(Imidazol-4-yl)glycerol 3-phosphate => 3-(Imidazol-4-yl)-2-oxopropyl phosphate. D-erythro-1-(Imidazol-4-yl)glycerol 3-phosphate <=> 3-(Imidazol-4-yl)-2-oxopropyl phosphate + H2O (R03457, EC 4.2.1.19). Catalysed by imidazoleglycerol-phosphate dehydratase: hisB (ICN73_05085).
7. 3-(Imidazol-4-yl)-2-oxopropyl phosphate => L-Histidinol phosphate. L-Histidinol phosphate + 2-Oxoglutarate <=> 3-(Imidazol-4-yl)-2-oxopropyl phosphate + L-Glutamate (R03243, EC 2.6.1.9). Catalysed by histidinol-phosphate aminotransferase: ICN73_01555.
8. L-Histidinol phosphate => L-Histidinol. L-Histidinol phosphate + H2O <=> L-Histidinol + Orthophosphate (R03013, EC 3.1.3.15). Catalysed by histidinol-phosphatase: hisN (ICN73_19845).
9. L-Histidinol => L-Histidinal. L-Histidinol + NAD+ <=> L-Histidinal + NADH + H+ (R03012, EC 1.1.1.23). Catalysed by histidinol dehydrogenase: hisD (ICN73_01560).
10. L-Histidinal => L-Histidine. L-Histidinal + H2O + NAD+ <=> L-Histidine + NADH + H+ (R01163, EC 1.1.1.23). Catalysed by histidinol dehydrogenase: hisD.

[Reaction sequence 5]
1. Phosphoenolpyruvate + D-Erythrose 4-phosphate => 2-Dehydro-3-deoxy-D-arabino-heptonate 7-phosphate. Phosphoenolpyruvate + D-Erythrose 4-phosphate + H2O <=> 2-Dehydro-3-deoxy-D-arabino-heptonate 7-phosphate + Orthophosphate (R01826, EC 2.5.1.54). Catalysed by 3-deoxy-7-phosphoheptulonate synthase: ICN73_13575, ICN73_15705, ICN73_20295.
2. 2-Dehydro-3-deoxy-D-arabino-heptonate 7-phosphate => 3-Dehydroquinate. 2-Dehydro-3-deoxy-D-arabino-heptonate 7-phosphate <=> 3-Dehydroquinate + Orthophosphate (R03083, EC 4.2.3.4). Catalysed by 3-dehydroquinate synthase: aroB (ICN73_08270).
3. 3-Dehydroquinate => 3-Dehydroshikimate. 3-Dehydroquinate <=> 3-Dehydroshikimate + H2O (R03084, EC 4.2.1.10). Catalysed by 3-dehydroquinate dehydratase II: aroQ (ICN73_03660), aroQ (ICN73_16110), aroQ (ICN73_20520).
4. 3-Dehydroshikimate => Shikimate. Shikimate + NADP+ <=> 3-Dehydroshikimate + NADPH + H+ (R02413, EC 1.1.1.25). Catalysed by shikimate dehydrogenase: aroE (ICN73_06265), aroE (ICN73_20525).
5. Shikimate => Shikimate 3-phosphate. ATP + Shikimate <=> ADP + Shikimate 3-phosphate (R02412, EC 2.7.1.71). Catalysed by shikimate kinase: aroK (ICN73_08265).
6. Shikimate 3-phosphate => 5-O-(1-Carboxyvinyl)-3-phosphoshikimate. Phosphoenolpyruvate + Shikimate 3-phosphate <=> Orthophosphate + 5-O-(1-Carboxyvinyl)-3-phosphoshikimate (R03460, EC 2.5.1.19). Catalysed by cyclohexadieny/prephenate dehydrogenase / 3-phosphoshikimate 1-carboxyvinyltransferase: ICN73_13100.
7. 5-O-(1-Carboxyvinyl)-3-phosphoshikimate => Chorismate. 5-O-(1-Carboxyvinyl)-3-phosphoshikimate <=> Chorismate + Orthophosphate (R01714, EC 4.2.3.5). Catalysed by chorismate synthase: aroC (ICN73_13400).

[Reaction sequence 6]
1. Chorismate => Anthranilate. Chorismate + Ammonia <=> Anthranilate + Pyruvate + H2O (R00985, EC 4.1.3.27). Catalysed by anthranilate synthase component I: ICN73_04425; anthranilate synthase component II: ICN73_04415. Alternatively: Chorismate + L-Glutamine <=> Anthranilate + Pyruvate + L-Glutamate (R00986, EC 4.1.3.27). Catalysed by anthranilate synthase component I: ICN73_04425; anthranilate synthase component II: ICN73_04415.
2. Anthranilate => N-(5-Phospho-D-ribosyl)anthranilate. N-(5-Phospho-D-ribosyl)anthranilate + Diphosphate <=> Anthranilate + 5-Phospho-alpha-D-ribose 1-diphosphate (R01073, EC 2.4.2.18). Catalysed by anthranilate phosphoribosyltransferase: trpD (ICN73_04410).
3. N-(5-Phospho-D-ribosyl)anthranilate <=> 1-(2-Carboxyphenylamino)-1-deoxy-D-ribulose 5-phosphate (R03509, EC 5.3.1.24). Catalysed by phosphoribosylanthranilate isomerase: ICN73_14045.
4. 1-(2-Carboxyphenylamino)-1-deoxy-D-ribulose 5-phosphate => Indoleglycerol phosphate. 1-(2-Carboxyphenylamino)-1-deoxy-D-ribulose 5-phosphate <=> Indoleglycerol phosphate + CO2 + H2O (R03508, EC 4.1.1.48). Catalysed by indole-3-glycerol phosphate synthase: trpC (ICN73_04405).
5. Indoleglycerol phosphate => L-Tryptophan. L-Serine + Indoleglycerol phosphate <=> L-Tryptophan + D-Glyceraldehyde 3-phosphate + H2O (R02722, EC 4.2.1.20). Catalysed by tryptophan synthase alpha chain: ICN73_06230; tryptophan synthase beta chain: trpB (ICN73_06225).

[Reaction sequence 7]
1. L-Glutamate => N-Acetyl-L-glutamate. Acetyl-CoA + L-Glutamate <=> CoA + N-Acetyl-L-glutamate (R00259, EC 2.3.1.1). Catalysed by glutamate N-acetyltransferase / amino-acid N-acetyltransferase: argJ (ICN73_11240); amino-acid N-acetyltransferase: argA (ICN73_07490).
2. N-Acetyl-L-glutamate => N-Acetyl-L-glutamate 5-phosphate. ATP + N-Acetyl-L-glutamate <=> ADP + N-Acetyl-L-glutamate 5-phosphate (R02649, EC 2.7.2.8). Catalysed by acetylglutamate kinase: argB (ICN73_06970).
3. N-Acetyl-L-glutamate 5-phosphate => N-Acetyl-L-glutamate 5-semialdehyde. N-Acetyl-L-glutamate 5-semialdehyde + Orthophosphate + NADP+ <=> N-Acetyl-L-glutamate 5-phosphate + NADPH + H+ (R03443, EC 1.2.1.38). Catalysed by N-acetyl-gamma-glutamyl-phosphate reductase: ICN73_04355, argC (ICN73_22170).
4. N-Acetyl-L-glutamate 5-semialdehyde => N-Acetylornithine. N-Acetylornithine + 2-Oxoglutarate <=> N-Acetyl-L-glutamate 5-semialdehyde + L-Glutamate (R02283, EC 2.6.1.11). Catalysed by acetylornithine/N-succinyldiaminopimelate aminotransferase: ICN73_04650.
5. N-Acetylornithine => L-Ornithine. N-Acetylornithine + H2O <=> Acetate + L-Ornithine (R00669, EC 3.5.1.16). Catalysed by acetylornithine deacetylase: argE (ICN73_07485), argE (ICN73_18110). Alternatively: N-Acetylornithine + L-Glutamate <=> L-Ornithine + N-Acetyl-L-glutamate (R02282, EC 2.3.1.35). Catalysed by glutamate N-acetyltransferase / amino-acid N-acetyltransferase: argJ.

[Reaction sequence 8]
1. Glycerone phosphate <=> D-Glyceraldehyde 3-phosphate. D-Glyceraldehyde 3-phosphate <=> Glycerone phosphate (R01015, EC 5.3.1.1). Catalysed by triosephosphate isomerase (TIM): ICN73_10195.
2. D-Glyceraldehyde 3-phosphate <=> 3-Phospho-D-glyceroyl phosphate. D-Glyceraldehyde 3-phosphate + Orthophosphate + NAD+ <=> 3-Phospho-D-glyceroyl phosphate + NADH + H+ (R01061, EC 1.2.1.12). Catalysed by glyceraldehyde 3-phosphate dehydrogenase (phosphorylating): gap (ICN73_01355), ICN73_14930.
3. 3-Phospho-D-glyceroyl phosphate <=> 3-Phospho-D-glycerate. ATP + 3-Phospho-D-glycerate <=> ADP + 3-Phospho-D-glyceroyl phosphate (R01512, EC 2.7.2.3). Catalysed by phosphoglycerate kinase: ICN73_08915.
4. 3-Phospho-D-glycerate <=> 2-Phospho-D-glycerate. 2-Phospho-D-glycerate <=> 3-Phospho-D-glycerate (R01518, EC 5.4.2.12). Catalysed by 2,3-bisphosphoglycerate-independent phosphoglycerate mutase: ICN73_08450, ICN73_23470.
5. 2-Phospho-D-glycerate <=> Phosphoenolpyruvate. 2-Phospho-D-glycerate <=> Phosphoenolpyruvate + H2O (R00658, EC 4.2.1.11). Catalysed by enolase 1/2/3: eno (ICN73_12285), eno (ICN73_23475).
6. Phosphoenolpyruvate => Pyruvate. ATP + Pyruvate <=> ADP + Phosphoenolpyruvate (R00200, EC 2.7.1.40). Catalysed by pyruvate kinase: pyk (ICN73_11320), pyk (ICN73_23485), pyk (ICN73_24895).

[Reaction sequence 9]
1. D-Fructose 6-phosphate + D-Glyceraldehyde 3-phosphate <=> D-Erythrose 4-phosphate + D-Xylulose 5-phosphate (R01067, EC 2.2.1.1). Catalysed by transketolase: ICN73_06580, ICN73_06585, tkt (ICN73_08905).
2. D-Erythrose 4-phosphate + D-Fructose 6-phosphate <=> Sedoheptulose 7-phosphate + D-Glyceraldehyde 3-phosphate. Sedoheptulose 7-phosphate + D-Glyceraldehyde 3-phosphate <=> D-Erythrose 4-phosphate + D-Fructose 6-phosphate (R08575, EC 2.2.1.2). Catalysed by transaldolase: tal (ICN73_15025).
3. Sedoheptulose 7-phosphate + D-Glyceraldehyde 3-phosphate <=> D-Ribose 5-phosphate + D-Xylulose 5-phosphate (R01641, EC 2.2.1.1). Catalysed by transketolase: ICN73_06580, ICN73_06585, tkt.
4. D-Xylulose 5-phosphate <=> D-Ribulose 5-phosphate. D-Ribulose 5-phosphate <=> D-Xylulose 5-phosphate (R01529, EC 5.1.3.1). Catalysed by ribulose-phosphate 3-epimerase: rpe (ICN73_04435).
5. D-Ribulose 5-phosphate <=> D-Ribose 5-phosphate. D-Ribose 5-phosphate <=> D-Ribulose 5-phosphate (R01056, EC 5.3.1.6). Catalysed by ribose 5-phosphate isomerase A: rpiA (ICN73_07670).

[Reaction sequence 10]
1. 3-Phospho-D-glycerate <=> 3-Phosphonooxypyruvate. 3-Phospho-D-glycerate + NAD+ <=> 3-Phosphonooxypyruvate + NADH + H+ (R01513, EC 1.1.1.95). Catalysed by D-3-phosphoglycerate dehydrogenase / 2-oxoglutarate reductase: serA (ICN73_07640), ICN73_17265.
2. 3-Phosphonooxypyruvate <=> O-Phospho-L-serine. O-Phospho-L-serine + 2-Oxoglutarate <=> 3-Phosphonooxypyruvate + L-Glutamate (R04173, EC 2.6.1.52). Catalysed by phosphoserine aminotransferase: serC (ICN73_13090).
3. O-Phospho-L-serine => L-Serine. O-Phospho-L-serine + H2O <=> L-Serine + Orthophosphate (R00582, EC 3.1.3.3). Catalysed by phosphoserine phosphatase: serB (ICN73_09170).

[Reaction sequence 11]
1. Chorismate <=> Prephenate (R01715, EC 5.4.99.5). Catalysed by chorismate mutase: aroQ (ICN73_08490); chorismate mutase / prephenate dehydratase: pheA (ICN73_13095).
2. Prephenate => Phenylpyruvate. Prephenate <=> Phenylpyruvate + H2O + CO2 (R01373, EC 4.2.1.51). Catalysed by chorismate mutase / prephenate dehydratase: pheA.
3. Phenylpyruvate => L-Phenylalanine. L-Phenylalanine + 2-Oxoglutarate <=> Phenylpyruvate + L-Glutamate (R00694, EC 2.6.1.57, 2.6.1.9). Catalysed by histidinol-phosphate aminotransferase: ICN73_01555; aromatic-amino-acid transaminase: ICN73_13915, ICN73_18005.

[Reaction sequence 12]
1. Chorismate => Prephenate. Reaction R01715 (aroQ, pheA), as in step 1 of reaction sequence 11.
2. Prephenate => L-Arogenate. Oxaloacetate + L-Arogenate <=> L-Aspartate + Prephenate (R01731, EC 2.6.1.57). Catalysed by aromatic-amino-acid transaminase: ICN73_13915, ICN73_18005.
3. L-Arogenate => L-Tyrosine. L-Arogenate + NAD+ <=> L-Tyrosine + CO2 + NADH + H+ (R00732, EC 1.3.1.43). Catalysed by cyclohexadieny/prephenate dehydrogenase / 3-phosphoshikimate 1-carboxyvinyltransferase: ICN73_13100.

[Reaction sequence 13]
1. Oxaloacetate + Acetyl-CoA => Citrate. Citrate + CoA <=> Acetyl-CoA + H2O + Oxaloacetate (R00351, EC 2.3.3.1, 2.3.3.5). Catalysed by citrate synthase: gltA (ICN73_24415); 2-methylcitrate synthase: prpC (ICN73_15760).
2. Citrate => Isocitrate. Citrate <=> cis-Aconitate + H2O (R01325, EC 4.2.1.3). Catalysed by aconitate hydratase: acnA (ICN73_14755); aconitate hydratase 2 / 2-methylisocitrate dehydratase: acnB (ICN73_15780). Then: Isocitrate <=> cis-Aconitate + H2O (R01900, EC 4.2.1.3). Catalysed by aconitate hydratase: acnA; aconitate hydratase 2 / 2-methylisocitrate dehydratase: acnB. Alternatively: Citrate <=> Isocitrate (R01324, EC 4.2.1.3). Catalysed by aconitate hydratase: acnA; aconitate hydratase 2 / 2-methylisocitrate dehydratase: acnB.
3. Isocitrate => 2-Oxoglutarate. Isocitrate + NADP+ <=> Oxalosuccinate + NADPH + H+ (R01899, EC 1.1.1.42). Catalysed by isocitrate dehydrogenase: icd (ICN73_23620), ICN73_23625. Then: Oxalosuccinate <=> 2-Oxoglutarate + CO2 (R00268, EC 1.1.1.42). Catalysed by isocitrate dehydrogenase: icd, ICN73_23625. Alternatively: Isocitrate + NADP+ <=> 2-Oxoglutarate + CO2 + NADPH + H+ (R00267, EC 1.1.1.42). Catalysed by isocitrate dehydrogenase: icd, ICN73_23625.

[Reaction sequence 14]
1. L-Glutamate => L-Glutamyl 5-phosphate. ATP + L-Glutamate <=> ADP + L-Glutamyl 5-phosphate (R00239, EC 2.7.2.11). Catalysed by glutamate 5-kinase: ICN73_02985.
2. L-Glutamyl 5-phosphate => L-Glutamate 5-semialdehyde. L-Glutamate 5-semialdehyde + Orthophosphate + NADP+ <=> L-Glutamyl 5-phosphate + NADPH + H+ (R03313, EC 1.2.1.41). Catalysed by glutamate-5-semialdehyde dehydrogenase: ICN73_09660.
3. L-Glutamate 5-semialdehyde => (S)-1-Pyrroline-5-carboxylate. L-Glutamate 5-semialdehyde <=> (S)-1-Pyrroline-5-carboxylate + H2O (R03314). Non-enzymatic.
4. (S)-1-Pyrroline-5-carboxylate => L-Proline. L-Proline + NADP+ <=> (S)-1-Pyrroline-5-carboxylate + NADPH + H+ (R01251, EC 1.5.1.2). Catalysed by pyrroline-5-carboxylate reductase: ICN73_08185.

[Reaction sequence 15]
1. Carbamoyl phosphate + L-Ornithine => L-Citrulline. Carbamoyl phosphate + L-Ornithine <=> Orthophosphate + L-Citrulline (R01398, EC 2.1.3.3). Catalysed by ornithine carbamoyltransferase: argF (ICN73_00990), ICN73_01400.
2. L-Citrulline + L-Aspartate => N-(L-Arginino)succinate. ATP + L-Citrulline + L-Aspartate <=> AMP + Diphosphate + N-(L-Arginino)succinate (R01954, EC 6.3.4.5). Catalysed by argininosuccinate synthase: ICN73_00945.
3. N-(L-Arginino)succinate => L-Arginine + Fumarate. N-(L-Arginino)succinate <=> Fumarate + L-Arginine (R01086, EC 4.3.2.1). Catalysed by argininosuccinate lyase: argH (ICN73_05650).

[Reaction sequence 16]
1. L-Serine => O-Acetyl-L-serine. L-Serine + Acetyl-CoA <=> O-Acetyl-L-serine + CoA (R00586, EC 2.3.1.30). Catalysed by serine O-acetyltransferase: ICN73_00840, cysE (ICN73_02200), ICN73_05465, ICN73_16800, ICN73_19950.
2. O-Acetyl-L-serine + Hydrogen sulfide => L-Cysteine. O-Acetyl-L-serine + Hydrogen sulfide <=> L-Cysteine + Acetate (R00897, EC 2.5.1.47). Catalysed by cysteine synthase: cysK (ICN73_26050).

[Reaction sequence 17]
1. Chorismate => Prephenate. Reaction R01715 (aroQ, pheA), as in step 1 of reaction sequence 11.
2. Prephenate => 3-(4-Hydroxyphenyl)pyruvate. Prephenate + NAD+ <=> 3-(4-Hydroxyphenyl)pyruvate + CO2 + NADH + H+ (R01728, EC 1.3.1.12). Catalysed by cyclohexadieny/prephenate dehydrogenase / 3-phosphoshikimate 1-carboxyvinyltransferase: ICN73_13100.
3. 3-(4-Hydroxyphenyl)pyruvate => L-Tyrosine. L-Tyrosine + 2-Oxoglutarate <=> 3-(4-Hydroxyphenyl)pyruvate + L-Glutamate (R00734, EC 2.6.1.57, 2.6.1.9). Catalysed by histidinol-phosphate aminotransferase: ICN73_01555; aromatic-amino-acid transaminase: ICN73_13915, ICN73_18005.

[Reaction sequence 18 (genes listed for only part of it)]
1. Pyruvate => (R)-2-Methylmalate. Reaction R07399. No gene is listed for this step.
2. (R)-2-Methylmalate => 2-Methylmaleate. (R)-2-Methylmalate <=> 2-Methylmaleate + H2O (R03896, EC 4.2.1.35). Catalysed by 3-isopropylmalate/(R)-2-methylmalate dehydratase large subunit: leuC (ICN73_14005); 3-isopropylmalate/(R)-2-methylmalate dehydratase small subunit: leuD (ICN73_14010).
3. 2-Methylmaleate => D-erythro-3-Methylmalate. 2-Methylmaleate + H2O <=> D-erythro-3-Methylmalate (R03898, EC 4.2.1.35). Catalysed by 3-isopropylmalate/(R)-2-methylmalate dehydratase large subunit: leuC; 3-isopropylmalate/(R)-2-methylmalate dehydratase small subunit: leuD.
4. D-erythro-3-Methylmalate => 2-Oxobutanoate. 2-Oxobutanoate + CO2 + NADH + H+ <=> D-erythro-3-Methylmalate + NAD+ (R00994, EC 1.1.1.85). Catalysed by 3-isopropylmalate dehydrogenase: leuB (ICN73_14020).

[Further reactions]
N-Acetyl-L-citrulline => L-Citrulline. N-Acetyl-L-citrulline + H2O <=> Acetate + L-Citrulline (R09107, EC 3.5.1.16). Catalysed by acetylornithine deacetylase: argE.
L-Threonine => 2-Oxobutanoate. L-Threonine <=> 2-Oxobutanoate + Ammonia (R00996, EC 4.3.1.19). Catalysed by threonine dehydratase: ilvA (ICN73_07675), ilvA (ICN73_18680), ICN73_19685; L-serine/L-threonine ammonia-lyase: ICN73_20850.
L-Methionine => S-Adenosyl-L-methionine. Orthophosphate + Diphosphate + S-Adenosyl-L-methionine <=> ATP + L-Methionine + H2O (R00177, EC 2.5.1.6). Catalysed by S-adenosylmethionine synthetase: ICN73_08895.
S-Adenosyl-L-homocysteine => S-Ribosyl-L-homocysteine. S-Adenosyl-L-homocysteine + H2O <=> S-Ribosyl-L-homocysteine + Adenine (R00194, EC 3.2.2.9). Catalysed by adenosylhomocysteine nucleosidase: ICN73_19590.
L-Cystathionine => L-Cysteine. L-Cystathionine + H2O <=> L-Cysteine + Ammonia + 2-Oxobutanoate (R01001, EC 4.4.1.1). Catalysed by cystathionine gamma-lyase: ICN73_00045.
O-Phospho-L-homoserine => L-Threonine. O-Phospho-L-homoserine + H2O <=> L-Threonine + Orthophosphate (R01466, EC 4.2.3.1). Catalysed by threonine synthase: ICN73_03115, ICN73_11875.
D-Fructose 1,6-bisphosphate <=> D-Glyceraldehyde 3-phosphate. D-Fructose 1,6-bisphosphate <=> Glycerone phosphate + D-Glyceraldehyde 3-phosphate (R01068, EC 4.1.2.13). Catalysed by fructose-bisphosphate aldolase, class II: fba (ICN73_08930).
L-Arogenate => L-Phenylalanine. L-Arogenate <=> L-Phenylalanine + H2O + CO2 (R00691, EC 4.2.1.51). Catalysed by chorismate mutase / prephenate dehydratase: pheA.
D-Ribose 5-phosphate => 5-Phospho-alpha-D-ribose 1-diphosphate. ATP + D-Ribose 5-phosphate <=> AMP + 5-Phospho-alpha-D-ribose 1-diphosphate (R01049, EC 2.7.6.1). Catalysed by ribose-phosphate pyrophosphokinase: ICN73_02810, ICN73_21575.
L-Aspartate 4-semialdehyde => L-2,4-Diaminobutanoate. L-Glutamate + L-Aspartate 4-semialdehyde <=> 2-Oxoglutarate + L-2,4-Diaminobutanoate (R06977, EC 2.6.1.76). Catalysed by diaminobutyrate-2-oxoglutarate transaminase: ICN73_24515.
Pyruvate => Oxaloacetate. ATP + Pyruvate + HCO3- <=> ADP + Orthophosphate + Oxaloacetate (R00344, EC 6.4.1.1). Catalysed by pyruvate carboxylase subunit A: ICN73_06685; pyruvate carboxylase subunit B: oadA (ICN73_06690).
3-Methyl-2-oxobutanoic acid => alpha-Isopropylmalate. alpha-Isopropylmalate + CoA <=> Acetyl-CoA + 3-Methyl-2-oxobutanoic acid + H2O (R01213, EC 2.3.3.13). Catalysed by 2-isopropylmalate synthase: leuA (ICN73_01265).
alpha-Isopropylmalate => (2R,3S)-3-Isopropylmalate. (2R,3S)-3-Isopropylmalate <=> alpha-Isopropylmalate (R10170, EC 4.2.1.33). Catalysed by 3-isopropylmalate/(R)-2-methylmalate dehydratase large subunit: leuC; 3-isopropylmalate/(R)-2-methylmalate dehydratase small subunit: leuD.
(2R,3S)-3-Isopropylmalate => 4-Methyl-2-oxopentanoate. (2R,3S)-3-Isopropylmalate + NAD+ <=> 4-Methyl-2-oxopentanoate + CO2 + NADH + H+ (R10052, EC 1.1.1.85). Catalysed by 3-isopropylmalate dehydrogenase: leuB.
L-Aspartate => L-Asparagine. ATP + L-Aspartate + L-Glutamine + H2O <=> AMP + Diphosphate + L-Asparagine + L-Glutamate (R00578, EC 6.3.5.4). Catalysed by asparagine synthase (glutamine-hydrolysing): ICN73_13005.
L-Glutamate => L-Glutamine. ATP + L-Glutamate + Ammonia <=> ADP + Orthophosphate + L-Glutamine (R00253, EC 6.3.1.2). Catalysed by glutamine synthetase: ICN73_06925, ICN73_07495, ICN73_07500, glnA (ICN73_08495), ICN73_15100, ICN73_19890, ICN73_25450, ICN73_25935.
L-Glutamine => L-Glutamate. 2 L-Glutamate + NADP+ <=> L-Glutamine + 2-Oxoglutarate + NADPH + H+ (R00114, EC 1.4.1.13). Catalysed by glutamate synthase (NADPH) large chain: gltB (ICN73_08280); glutamate synthase (NADPH) small chain: ICN73_08285.
L-Threonine <=> Glycine. L-Threonine <=> Glycine + Acetaldehyde (R00751, EC 4.1.2.48). Catalysed by threonine aldolase: ICN73_04915.
Glycine <=> L-Serine. 5,10-Methylenetetrahydrofolate + Glycine + H2O <=> Tetrahydrofolate + L-Serine (R00945, EC 2.1.2.1). Catalysed by glycine hydroxymethyltransferase: ICN73_03085, ICN73_04910, ICN73_16825.
L-Serine => Pyruvate. L-Serine <=> Pyruvate + Ammonia (R00220, EC 4.3.1.17, 4.3.1.19). Catalysed by L-serine dehydratase: ICN73_01465, ICN73_05045, ICN73_19910; threonine dehydratase: ilvA, ICN73_19685; L-serine/L-threonine ammonia-lyase: ICN73_20850.
L-Ornithine => L-Proline. L-Ornithine <=> L-Proline + Ammonia (R00671, EC 4.3.1.12). Catalysed by ornithine cyclodeaminase: ICN73_18295.
2-Oxoglutarate <=> L-Glutamate. L-Alanine + 2-Oxoglutarate <=> Pyruvate + L-Glutamate (R00258, EC 2.6.1.2). Catalysed by alanine-synthesizing transaminase: ICN73_13605.
(S)-1-Pyrroline-5-carboxylate => L-Proline. L-Proline + NAD+ <=> (S)-1-Pyrroline-5-carboxylate + NADH + H+ (R01248, EC 1.5.1.2). Catalysed by pyrroline-5-carboxylate reductase: ICN73_08185.
O-Phospho-L-serine => L-Cysteine. O-Phospho-L-serine + Hydrogen sulfide <=> L-Cysteine + Orthophosphate (R07274, EC 2.5.1.47). Catalysed by cysteine synthase: cysK.
L-Phenylalanine => L-Tyrosine. Tetrahydrobiopterin + L-Phenylalanine + Oxygen <=> Dihydrobiopterin + L-Tyrosine + H2O (R01795, EC 1.14.16.1). Catalysed by phenylalanine-4-hydroxylase: ICN73_25635.
O-Acetyl-L-serine => S-Sulfo-L-cysteine. O-Acetyl-L-serine + Thiosulfate <=> S-Sulfo-L-cysteine + Acetate (R03132, EC 2.5.1.144). Catalysed by S-sulfo-L-cysteine synthase (O-acetyl-L-serine-dependent): cysM (ICN73_12490).
L-Histidinol => L-Histidine. L-Histidinol + 2 NAD+ + H2O <=> L-Histidine + 2 NADH + 2 H+ (R01158, EC 1.1.1.23). Catalysed by histidinol dehydrogenase: hisD.
L-Leucine <=> 4-Methyl-2-oxopentanoate. L-Leucine + 2-Oxoglutarate <=> 4-Methyl-2-oxopentanoate + L-Glutamate (R01090, EC 2.6.1.42). Catalysed by branched-chain amino acid aminotransferase: ICN73_18410.

The pathway described above: Biosynthesis of amino acids - Pseudomonas taiwanensis
KEGG pathway ptai01230
Class: Pathway map

[Modules complete in this genome]
Valine/isoleucine biosynthesis, pyruvate => valine / 2-oxobutanoate => isoleucine (M00019)
Serine biosynthesis, glycerate-3P => serine (M00020)
Cysteine biosynthesis, serine => cysteine (M00021)
Shikimate pathway, phosphoenolpyruvate + erythrose-4P => chorismate (M00022)
Tryptophan biosynthesis, chorismate => tryptophan (M00023)
Phenylalanine biosynthesis, chorismate => phenylpyruvate => phenylalanine (M00024)
Histidine biosynthesis, PRPP => histidine (M00026)
Ornithine biosynthesis, glutamate => ornithine (M00028)
Tyrosine biosynthesis, chorismate => arogenate => tyrosine (M00040)
Citrate cycle, first carbon oxidation, oxaloacetate => 2-oxoglutarate (M00010)
Glycolysis, core module involving three-carbon compounds (M00002)
PRPP biosynthesis, ribose-5P => PRPP (M00005)
Pentose phosphate pathway, non-oxidative phase, fructose-6P => ribose-5P (M00007)
Proline biosynthesis, glutamate => proline (M00015)
Lysine biosynthesis, succinyl-DAP pathway, aspartate => lysine (M00016)
Methionine biosynthesis, aspartate => homoserine => methionine (M00017)
Threonine biosynthesis, aspartate => homoserine => threonine (M00018)
Isoleucine biosynthesis, threonine => 2-oxobutanoate => isoleucine (M00570)
Leucine biosynthesis, 2-oxoisovalerate => 2-oxoisocaproate (M00432)
Arginine biosynthesis, ornithine => arginine (M00844)
